One subsystem of bin8.mdl (vicru93/Community-scale-metabolic-modelling-in-AD), a genome-scale metabolic model of an organism or community that the file does not name: 6 reactions and 6 genes.
The model file names no subsystems; reactions are grouped by the subsystem or pathway that their identifiers have in BiGG, VMH, KEGG or MetaCyc, so a group may be only a fragment of its pathway.

- D-fructose-1-phosphate ⇌ Glycerone-phosphate + D-Glyceraldehyde in the cytosol. D-Fructose 1-phosphate D-glyceraldehyde-3-phosphate-lyase (EC 4.1.2.13), encoded by bin8_SPAdes_re-assembly_contigs.fa_assembly.RAST.CDS.1639 and bin8_SPAdes_re-assembly_contigs.fa_assembly.RAST.CDS.1639_mRNA.
- L-Fucose ⇌ L-Fuculose in the cytosol. L-fucose aldose-ketose-isomerase (EC 5.3.1.3, 5.3.1.25), encoded by bin8_SPAdes_re-assembly_contigs.fa_assembly.RAST.CDS.1105.
- L-Rhamnose ⇌ L-Rhamnulose in the cytosol. L-Rhamnose ketol-isomerase (EC 5.3.1.14), encoded by bin8_SPAdes_re-assembly_contigs.fa_assembly.RAST.CDS.832.
- ATP + L-Rhamnulose → ADP + H+ + L-Rhamnulose 1-phosphate in the cytosol. ATP:L-rhamnulose 1-phosphotransferase (EC 2.7.1.5), encoded by bin8_SPAdes_re-assembly_contigs.fa_assembly.RAST.CDS.239_mRNA and bin8_SPAdes_re-assembly_contigs.fa_assembly.RAST.CDS.239.
- beta-L-Rhamnose ⇌ L-Rhamnulose in the cytosol. L-Rhamnose ketol-isomerase (EC 5.3.1.14), encoded by bin8_SPAdes_re-assembly_contigs.fa_assembly.RAST.CDS.832.
- alpha-L-Rhamnose ⇌ L-Rhamnulose in the cytosol. L-Rhamnose ketol-isomerase (EC 5.3.1.14), encoded by bin8_SPAdes_re-assembly_contigs.fa_assembly.RAST.CDS.832.

Subsystem: Fructose and mannose metabolism